367737.6 (emmamglass/PATHGENN): D-Alanine metabolism
Organism: Aliarcobacter butzleri RM4018
3 reactions and 4 genes.
The model file names no subsystems; reactions are grouped by the subsystem or pathway that their identifiers have in BiGG, VMH, KEGG or MetaCyc, so a group may be only a fragment of its pathway.
Identifiers like abu:Abu_0786 are KEGG genes, often of other species, which seem to stand in for this genome's matching genes.

1. ALAR, EC 5.1.1.1
   L-Alanine <=> D-Alanine  (cytosol)
   Genes: abu:Abu_0786

2. D-Alanine:poly(ribitol phosphate) ligase (AMP-forming), EC 6.1.1.13
   D-Alanine + (Ribitol phosphate)n + ATP <=> O-D-Alanyl-poly(ribitol phosphate) + PPi + AMP + H+  (cytosol)
   Genes: abu:Abu_1280 or abu:Abu_1284

3. ALAALAr, EC 6.3.2.4
   ATP + 2 D-Alanine => ADP + Phosphate + H+ + Ala-Ala  (cytosol)
   Genes: abu:Abu_0745